Zeatin biosynthesis in Campylobacter jejuni subsp jejuni 84 25
Subsystem of AGORA2 Campylobacter jejuni subsp jejuni 84 25, a genome-scale metabolic model of Campylobacter jejuni subsp jejuni 84 25, version 2.01. It holds 4 reactions and 4 genes.

1. 2-Isopentenyl-diphosphate:ATP delta2-isopentenyltransferase (2IPDPIPT)
   ATP + Dimethylallyl diphosphate + proton <-> Isopentenyladenosine-5-triphosphate + Diphosphate  (cytosol)
   Genes: WP_002858587.1 or CJJ8425_RS03685

2. O-Acetyl-L-serine acetate-lyase (adding N6-substituted adenine) (ASAL)
   O-Acetyl-L-serine + trans-Zeatin <-> Acetate + proton + Lupinate  (cytosol)
   Genes: WP_002852215.1

3. 2-Isopentenyl-diphosphate:ADP delta2-isopentenyltransferase (IPDPIPT)
   ADP + Dimethylallyl diphosphate + proton <-> Isopnetenyladenosine-5-diphosphate + Diphosphate  (cytosol)
   Genes: CJJ8425_RS03685 or WP_002858587.1

4. Thiazole tautomerase (TenI) (THZT)
   2-[(2R,5Z)-2-Carboxy-4-methylthiazol-5(2H)-ylidene]ethyl phosphate <-> 4-Methyl-5-[2-(phosphonooxy)ethyl]-1,3-thiazole-2-carboxylate  (cytosol)
   Genes: 360110.4.714_3.peg

Genes: WP_002858587.1, CJJ8425_RS03685, WP_002852215.1, 360110.4.714_3.peg